145 (SBRG/bigg_models): Transport Inner Membrane
Organism: an organism or community that the file does not name
5 reactions and 2 genes.

1. Tartrate facilitated transport periplasm
   L-tartrate [periplasm] <=> L-tartrate [cytosol]

2. Aminoimidazole riboside facilitated transport periplasm
   Aminoimidazole-riboside [periplasm] <=> Aminoimidazole-riboside [cytosol]

3. L cystine uptake via ABC system periplasm, EC 3.6.3.21
   L-Cystine [periplasm] + H2O [cytosol] + ATP [cytosol] => Phosphate [cytosol] + H+ [cytosol] + L-Cystine [cytosol] + ADP [cytosol]

4. Oxaloacetate transport via proton symport 2 H  periplasm
   2 H+ [periplasm] + Oxaloacetate [periplasm] => 2 H+ [cytosol] + Oxaloacetate [cytosol]
   Genes: ECs4408

5. 4 hydroxyphenylacetate transport in via proton symport periplasm
   4-Hydroxyphenylacetate [periplasm] + H+ [periplasm] => H+ [cytosol] + 4-Hydroxyphenylacetate [cytosol]
   Genes: ECs3134

Genes: ECs4408, ECs3134